One subsystem of Path2Models BMID000000142521, a genome-scale metabolic model of Corynebacterium glutamicum (strain ATCC 13032 / DSM 20300 / JCM 1318 / LMG 3730 / NCIMB 10025): 19 reactions and 15 genes.
The model assigns no subsystems; reactions are grouped by the KEGG pathway of their KEGG reaction, so a group may be only a fragment of its pathway. Arrows are two-way because the pipeline did not curate directions.

reaction | equation | compartment | EC | gene rule | PMID
4-(2-carboxyphenyl)-4-oxobutanoyl-CoA dehydratase (cyclizing) | H2O + 1,4-dihydroxy-2-naphthoyl-CoA(4-) <-> H(+) + 4-(2'-carboxyphenyl)-4-oxobutyryl-CoA | intracellular | 4.1.3.36 | cg0548 or MetaCyc_GJDM_464_MONOMER | -
O-Succinylbenzoate:CoA ligase (AMP-forming) | diphosphate(3-) + AMP + 4-(2'-carboxyphenyl)-4-oxobutyryl-CoA <-> CoA + 2-succinatobenzoate + ATP | intracellular | 6.2.1.26 | cg0533 or MetaCyc_GJDM_453_MONOMER | -
(1R,6R)-6-hydroxy-2-succinylcyclohexa-2,4-diene-1-carboxylate hydrolyase (2-succinylbenzoate-forming) | 2-succinatobenzoate + H2O <-> (1R,6R)-2-(3-carboxylatopropanoyl)-6-hydroxycyclohexa-2,4-diene-1-carboxylate | intracellular | 4.2.1.113 | cg0551 or MetaCyc_GJDM_467_MONOMER | -
2-succinyl-6-hydroxy-2,4-cyclohexadiene-1-carboxylate synthase | (1R,6R)-2-(3-carboxylatopropanoyl)-6-hydroxycyclohexa-2,4-diene-1-carboxylate + pyruvate <-> 2-succinyl-5-enolpyruvyl-6-hydroxy-3-cyclohexene-1-carboxylate | intracellular | 4.2.99.20 | MetaCyc_GJDM_468_MONOMER | -
2-succinyl-5-enolpyruvyl-6-hydroxy-3-cyclohexene-1-carboxylate synthase | H(+) + 2-oxoglutarate + isochorismate(2-) <-> CO(2) + 2-succinyl-5-enolpyruvyl-6-hydroxy-3-cyclohexene-1-carboxylate | intracellular | 2.2.1.9 | cg0552 or MetaCyc_GJDM_468_MONOMER | -
4-Hydroxyphenylpyruvate:oxygen oxidoreductase (hydroxylating,decarboxylating) | CO(2) + homogentisate <-> 3-(4-hydroxyphenyl)pyruvate + dioxygen | intracellular | 1.13.11.27 | cg0502 | -
L-tyrosine:2-oxoglutarate aminotransferase | 2-oxoglutarate + L-tyrosine zwitterion <-> 3-(4-hydroxyphenyl)pyruvate + L-glutamate | intracellular | 2.6.1.1, 2.6.1.5, 2.6.1.57, 2.6.1.9 | cg0267 or cg2304 | -
R04987 | 3-(all-trans-octaprenyl)benzene-1,2-diol + H2O + NADP(+) <-> H(+) + 2-octaprenylphenol + dioxygen + NADPH | intracellular | 1.14.13.- | - | -
3-octaprenyl-4-hydroxybenzoate carboxy-lyase | H(+) + 4-hydroxy-3-octaprenylbenzoate <-> CO(2) + 2-octaprenylphenol | intracellular | 4.1.1.- | - | -
all-trans-polyprenyl diphosphate:1,4-dihydroxy-2-naphthoate polyprenyltransferase | 1,4-dihydroxy-2-naphthoate + all-trans-Octaprenyl diphosphate <-> diphosphate(3-) + CO(2) + 2-Demethylmenaquinone | intracellular | 2.5.1.74 | cg0531 | -
S-adenosyl-L-methione:demethylmenaquinone methyltransferase | H(+) + S-adenosyl-L-homocysteine + Menaquinone <-> S-adenosyl-L-methionine + 2-Demethylmenaquinone | intracellular | 2.1.1.163 | cg0556 | -
R06859 | H(+) + Phylloquinone + S-adenosyl-L-homocysteine <-> S-adenosyl-L-methionine + demethylphylloquinone | intracellular | 2.1.1.163 | cg0556 | -
R06858 | 1,4-dihydroxy-2-naphthoate + Phytyl diphosphate <-> diphosphate(3-) + CO(2) + demethylphylloquinone | intracellular | 2.5.1.- | cg0531 | -
all-trans-octaprenyl-diphosphate:4-hydroxybenzoate 3-octaprenyltransferase | 4-hydroxybenzoate + all-trans-Octaprenyl diphosphate <-> diphosphate(3-) + 4-hydroxy-3-octaprenylbenzoate | intracellular | 2.5.1.-, 2.5.1.39 | - | -
R08774 | S-adenosyl-L-homocysteine + 2-Polyprenyl-3-methyl-6-methoxy-1,4-benzoquinone <-> S-adenosyl-L-methionine + 2-Polyprenyl-6-methoxy-1,4-benzoquinone | intracellular | 2.1.1.201 | cg0556 | -
methyltransferase | H(+) + S-adenosyl-L-homocysteine + 2-Octaprenyl-3-methyl-6-methoxy-1,4-benzoquinone <-> S-adenosyl-L-methionine + 6-methoxy-2-octaprenyl-1,4-benzoquinone | intracellular | 2.1.1.163, 2.1.1.201 | cg0556 | -
S-adenosyl-L-methionine:3-(all-trans-octaprenyl)benzene-1,2-diol 2-O-methyltransferase | H(+) + 2-methoxy-6-(all-trans-octaprenyl)phenol + S-adenosyl-L-homocysteine <-> S-adenosyl-L-methionine + 3-(all-trans-octaprenyl)benzene-1,2-diol | intracellular | 2.1.1.222, 2.1.1.64 | - | -
chorismate hydroxymutase | chorismate(2-) <-> isochorismate(2-) | intracellular | 5.4.4.2, 5.4.99.6 | cg1462 or MetaCyc_GJDM_1276_MONOMER | -
1,4-dihydroxy-2-naphthoyl-CoA hydrolase | H2O + 1,4-dihydroxy-2-naphthoyl-CoA(4-) <-> H(+) + CoA + 1,4-dihydroxy-2-naphthoate | intracellular | 3.1.2.28 | - | -

Genes: cg0548, MetaCyc_GJDM_464_MONOMER, cg0533, MetaCyc_GJDM_453_MONOMER, cg0551, MetaCyc_GJDM_467_MONOMER, cg0552, MetaCyc_GJDM_468_MONOMER, cg1462, MetaCyc_GJDM_1276_MONOMER, cg0502, cg0556, cg0531, cg0267, cg2304

Subsystem: Ubiquinone and other terpenoid-quinone biosynthesis